Lactobacillus brevis strain Lb1595 (Tjmoutinho/Lactobacillus): Purine metabolism
Organism: Levilactobacillus brevis
55 reactions and 36 genes.
The model file names no subsystems; reactions are grouped by the subsystem or pathway that their identifiers have in BiGG, VMH, KEGG or MetaCyc, so a group may be only a fragment of its pathway.

reaction | equation | compartment | EC | gene rule | PMID
rxn00062_c: ATP phosphohydrolase (protein-secreting) | H2O + ATP => ADP + Phosphate + H+ | cytosol | 3.6.1.15, 3.6.1.3, 3.6.1.5 | 1580__SBML_DOT?SBML_DOT__peg_._1248 or 1580__SBML_DOT?SBML_DOT__peg_._724 | -
rxn00140_c: Adenosine 3',5'-phosphate 5'-nucleotidohydrolase | H2O + cAMP <=> AMP + H+ | cytosol | 3.1.4.17, 3.1.4.53 | 1580__SBML_DOT?SBML_DOT__peg_._325 | -
rxn00242_c: guanosine-3',5'-bis(diphosphate) 3'-diphosphohydrolase | H2O + Guanosine 3',5'-bis(diphosphate) => PPi + GDP | cytosol | 3.1.7.2 | 1580__SBML_DOT?SBML_DOT__peg_._1645 | -
rxn00097_c: ATP:AMP phosphotransferase | ATP + AMP + H+ <=> 2 ADP | cytosol | 2.7.4.3 | 1580__SBML_DOT?SBML_DOT__peg_._817 | -
rxn04457_c: rxn04457 | 5-Hydroxy-2-oxo-4-ureido-2,5-dihydro-1H-imidazole-5-carboxylate => CO2 + (R)-Allantoin | cytosol | - | - | -
rxn00920_c: Guanosine 3',5'-cyclic phosphate 5'-nucleotidohydrolase | H2O + cGMP <=> H+ + GMP | cytosol | 3.1.4.17, 3.1.4.35 | 1580__SBML_DOT?SBML_DOT__peg_._325 | -
rxn00837_c: inosine-5'-phosphate:NADP+ oxidoreductase (aminating) | NADP + NH3 + IMP <=> NADPH + 2 H+ + GMP | cytosol | 1.6.6.8, 1.7.1.7 | 1580__SBML_DOT?SBML_DOT__peg_._1030 | -
rxn00913_c: Guanosine 5'-monophosphate phosphohydrolase | H2O + GMP => Phosphate + Guanosine | cytosol | 3.1.3.5 | 1580__SBML_DOT?SBML_DOT__peg_._1665 | -
rxn01548_c: guanosine:phosphate alpha-D-ribosyltransferase | Phosphate + Guanosine <=> Guanine + Ribose 1-phosphate | cytosol | 2.4.2.1, 2.4.2.15 | 1580__SBML_DOT?SBML_DOT__peg_._2460 | -
rxn00915_c: GMP:diphosphate 5-phospho-alpha-D-ribosyltransferase | PRPP + Guanine => PPi + H+ + GMP | cytosol | 2.4.2.22, 2.4.2.7, 2.4.2.8 | 1580__SBML_DOT?SBML_DOT__peg_._652 | -
rxn00239_c: ATP:GMP phosphotransferase | ATP + H+ + GMP <=> ADP + GDP | cytosol | 2.7.4.8 | 1580__SBML_DOT?SBML_DOT__peg_._1988 or 1580__SBML_DOT?SBML_DOT__peg_._1988 | -
rxn01446_c: Deoxyguanosine:orthophosphate ribosyltransferase | Phosphate + Deoxyguanosine <=> Guanine + deoxyribose-1-phosphate | cytosol | 2.4.2.1, 2.4.2.4 | 1580__SBML_DOT?SBML_DOT__peg_._2460 | -
rxn01225_c: Guanine aminohydrolase | H2O + H+ + Guanine => NH3 + XAN | cytosol | 3.5.4.3 | 1580__SBML_DOT?SBML_DOT__peg_._2061 or 1580__SBML_DOT?SBML_DOT__peg_._1081 | -
rxn01545_c: Xanthosine ribohydrolase | H2O + Xanthosine <=> D-Ribose + XAN | cytosol | 3.2.2.1, 3.2.2.8 | 1580__SBML_DOT?SBML_DOT__peg_._1207 or 1580__SBML_DOT?SBML_DOT__peg_._1277 or 1580__SBML_DOT?SBML_DOT__peg_._2206 | -
rxn00927_c: Adenosine ribohydrolase | H2O + Adenosine <=> D-Ribose + Adenine | cytosol | 3.2.2.1, 3.2.2.7, 3.2.2.8 | 1580__SBML_DOT?SBML_DOT__peg_._1207 or 1580__SBML_DOT?SBML_DOT__peg_._1277 or 1580__SBML_DOT?SBML_DOT__peg_._2206 | -
rxn01299_c: Inosine ribohydrolase | H2O + Inosine <=> D-Ribose + HYXN | cytosol | 3.2.2.1, 3.2.2.2, 3.2.2.8 | 1580__SBML_DOT?SBML_DOT__peg_._1207 or 1580__SBML_DOT?SBML_DOT__peg_._1277 or 1580__SBML_DOT?SBML_DOT__peg_._2206 | -
rxn01226_c: Guanosine ribohydrolase | H2O + Guanosine <=> D-Ribose + Guanine | cytosol | 3.2.2.1, 3.2.2.8 | 1580__SBML_DOT?SBML_DOT__peg_._1207 or 1580__SBML_DOT?SBML_DOT__peg_._1277 or 1580__SBML_DOT?SBML_DOT__peg_._2206 | -
rxn00836_c: IMP:diphosphate phospho-D-ribosyltransferase | PRPP + HYXN => PPi + H+ + IMP | cytosol | 2.4.2.8 | 1580__SBML_DOT?SBML_DOT__peg_._652 | -
rxn00838_c: IMP:L-aspartate ligase (GDP-forming) | GTP + L-Aspartate + IMP => Phosphate + GDP + 2 H+ + Adenylosuccinate | cytosol | 6.3.4.4 | 1580__SBML_DOT?SBML_DOT__peg_._1031 | -
rxn00800_c: N6-(1,2-dicarboxyethyl)AMP AMP-lyase (fumarate-forming) | Adenylosuccinate <=> AMP + Fumarate | cytosol | 4.3.2.2 | 1580__SBML_DOT?SBML_DOT__peg_._1032 or 1580__SBML_DOT?SBML_DOT__peg_._1032 | -
rxn03136_c: 1-(5'-Phosphoribosyl)-5-amino-4-(N-succinocarboxamide)-imidazole AMP-lyase | SAICAR <=> H+ + Fumarate + AICAR | cytosol | 4.3.2.2 | 1580__SBML_DOT?SBML_DOT__peg_._1032 or 1580__SBML_DOT?SBML_DOT__peg_._1032 | -
rxn00831_c: Inosine 5'-monophosphate phosphohydrolase | H2O + IMP => Phosphate + Inosine | cytosol | 3.1.3.5, 3.1.3.99 | 1580__SBML_DOT?SBML_DOT__peg_._1665 | -
rxn01358_c: inosine:phosphate alpha-D-ribosyltransferase | Phosphate + Inosine <=> HYXN + Ribose 1-phosphate | cytosol | 2.4.2.1, 2.4.2.15 | 1580__SBML_DOT?SBML_DOT__peg_._2460 | -
rxn01985_c: Deoxyinosine:orthophosphate ribosyltransferase | Phosphate + Deoxyinosine <=> HYXN + deoxyribose-1-phosphate | cytosol | 2.4.2.1, 2.4.2.4 | 1580__SBML_DOT?SBML_DOT__peg_._2460 | -
rxn01859_c: Deoxyadenosine:orthophosphate ribosyltransferase | Phosphate + Deoxyadenosine <=> Adenine + deoxyribose-1-phosphate | cytosol | 2.4.2.1 | 1580__SBML_DOT?SBML_DOT__peg_._2460 | -
rxn00139_c: AMP:diphosphate phospho-D-ribosyltransferase | PRPP + Adenine => PPi + AMP + H+ | cytosol | 2.4.2.7, 2.4.2.8 | 1580__SBML_DOT?SBML_DOT__peg_._57 | -
rxn01138_c: Adenosine:phosphate alpha-D-ribosyltransferase | Phosphate + Adenosine <=> Adenine + Ribose 1-phosphate | cytosol | 2.4.2.1 | 1580__SBML_DOT?SBML_DOT__peg_._2460 | -
rxn06205_c: urate-3-ribonucleoside:phosphate D-ribosyltransferase | Phosphate + Urate-3-ribonucleoside <=> Urate + Ribose 1-phosphate | cytosol | 2.4.2.16 | 1580__SBML_DOT?SBML_DOT__peg_._2462 | -
rxn01649_c: Xanthosine:orthophosphate ribosyltransferase | Phosphate + Xanthosine <=> XAN + Ribose 1-phosphate | cytosol | 2.4.2.-, 2.4.2.1 | 1580__SBML_DOT?SBML_DOT__peg_._2460 | -
rxn01544_c: XMP:pyrophosphate phosphoribosyltransferase | PRPP + XAN => PPi + H+ + XMP | cytosol | 2.4.2.22, 2.4.2.8 | 1580__SBML_DOT?SBML_DOT__peg_._652 or 1580__SBML_DOT?SBML_DOT__peg_._1348 | -
rxn01961_c: Xanthosine 5'-phosphate phosphohydrolase | H2O + XMP => Phosphate + Xanthosine | cytosol | 3.1.3.5 | 1580__SBML_DOT?SBML_DOT__peg_._1665 | -
rxn00834_c: IMP:NAD+ oxidoreductase | H2O + NAD + IMP <=> NADH + H+ + XMP | cytosol | 1.1.1.205 | 1580__SBML_DOT?SBML_DOT__peg_._316 | -
rxn00237_c: ATP:GDP phosphotransferase | ATP + GDP <=> ADP + GTP | cytosol | 2.7.4.6 | 1580__SBML_DOT?SBML_DOT__peg_._49 | -
rxn00132_c: Adenosine 5'-monophosphate phosphohydrolase | H2O + AMP => Phosphate + Adenosine | cytosol | 3.1.3.5 | 1580__SBML_DOT?SBML_DOT__peg_._1665 | -
rxn00134_c: ATP:adenosine 5'-phosphotransferase | ATP + Adenosine <=> ADP + AMP + H+ | cytosol | 2.7.1.20, 2.7.1.74 | 1580__SBML_DOT?SBML_DOT__peg_._2058 | -
rxn01137_c: Adenosine aminohydrolase | H2O + H+ + Adenosine => NH3 + Inosine | cytosol | 3.5.4.4 | 1580__SBML_DOT?SBML_DOT__peg_._1081 | -
rxn00515_c: ATP:IDP phosphotransferase | ATP + IDP <=> ADP + ITP | cytosol | 2.7.4.6 | 1580__SBML_DOT?SBML_DOT__peg_._49 | -
rxn00775_c: ADPribose ribophosphohydrolase | H2O + ADPribose => AMP + 2 H+ + ribose-5-phosphate | cytosol | 3.6.1.-, 3.6.1.13, 3.6.1.21 | 1580__SBML_DOT?SBML_DOT__peg_._121 | -
rxn03842_c: Ureidoglycine aminohydrolase | H2O + Ureidoglycine <=> NH3 + Ureidoglycolate | cytosol | 3.5.3.-, 3.5.3.26 | 1580__SBML_DOT?SBML_DOT__peg_._421 or 1580__SBML_DOT?SBML_DOT__peg_._423 | -
rxn05231_c: 2'-Deoxyadenosine 5'-diphosphate:oxidized-thioredoxin 2'-oxidoreductase | ADP + trdrd => H2O + dADP + trdox | cytosol | 1.17.4.1 | 1580__SBML_DOT?SBML_DOT__peg_._1860 and 1580__SBML_DOT?SBML_DOT__peg_._1861 and 1580__SBML_DOT?SBML_DOT__peg_._982 | -
rxn01127_c: ATP:dAMP phosphotransferase | ATP + H+ + dAMP <=> ADP + dADP | cytosol | 2.7.4.11, 2.7.4.3 | 1580__SBML_DOT?SBML_DOT__peg_._817 | -
rxn00839_c: ATP:dADP phosphotransferase | ATP + dADP <=> ADP + dATP | cytosol | 2.7.4.6 | 1580__SBML_DOT?SBML_DOT__peg_._49 | -
rxn00303_c: ATP:GTP 3'-diphosphotransferase | ATP + GTP <=> AMP + 2 H+ + Guanosine 5'-triphosphate,3'-diphosphate | cytosol | 2.7.6.5 | 1580__SBML_DOT?SBML_DOT__peg_._1645 or (1580__SBML_DOT?SBML_DOT__peg_._1155 or 1580__SBML_DOT?SBML_DOT__peg_._155) | -
rxn02521_c: 2',3'-Cyclic AMP 3'-nucleotidohydrolase | H2O + 2',3'-Cyclic AMP => H+ + 3'-AMP | cytosol | 3.1.4.16 | 1580__SBML_DOT?SBML_DOT__peg_._1274 | -
rxn03483_c: 2',3'-Cyclic GMP 3'-nucleotidohydrolase | H2O + 2',3'-Cyclic GMP => H+ + Gp | cytosol | 3.1.4.16 | 1580__SBML_DOT?SBML_DOT__peg_._1274 | -
rxn05233_c: 2'-Deoxyguanosine 5'-diphosphate:oxidized-thioredoxin 2'-oxidoreductase | GDP + trdrd => H2O + dGDP + trdox | cytosol | 1.17.4.1 | 1580__SBML_DOT?SBML_DOT__peg_._1860 and 1580__SBML_DOT?SBML_DOT__peg_._1861 and 1580__SBML_DOT?SBML_DOT__peg_._982 | -
rxn01509_c: ATP:(d)GMP phosphotransferase | ATP + H+ + dGMP <=> ADP + dGDP | cytosol | 2.7.4.12, 2.7.4.8 | 1580__SBML_DOT?SBML_DOT__peg_._1988 or 1580__SBML_DOT?SBML_DOT__peg_._1988 | -
rxn01353_c: ATP:dGDP phosphotransferase | ATP + dGDP <=> ADP + dGTP | cytosol | 2.7.4.6 | 1580__SBML_DOT?SBML_DOT__peg_._49 | -
rxn00114_c: ATP:carbamate phosphotransferase | ATP + CO2 + NH3 <=> ADP + 2 H+ + Carbamoylphosphate | cytosol | 2.7.2.2 | 1580__SBML_DOT?SBML_DOT__peg_._280 or 1580__SBML_DOT?SBML_DOT__peg_._422 | -
rxn03323_c: rxn03323 | H2O + 2 H+ + 5-Ureido-4-imidazole carboxylate <=> CO2 + NH3 + 5-Amino-4-imidazole carboxylate | cytosol | 3.5.3.- | 1580__SBML_DOT?SBML_DOT__peg_._421 or 1580__SBML_DOT?SBML_DOT__peg_._423 | -
rxn01445_c: 2'-Deoxyguanosine 5'-monophosphate phosphohydrolase | H2O + dGMP => Phosphate + Deoxyguanosine | cytosol | 3.1.3.5 | 1580__SBML_DOT?SBML_DOT__peg_._1665 | -
rxn01444_c: ATP:deoxyguanosine 5'-phosphotransferase | ATP + Deoxyguanosine <=> ADP + H+ + dGMP | cytosol | 2.7.1.113 | ((1580__SBML_DOT?SBML_DOT__peg_._262 or 1580__SBML_DOT?SBML_DOT__peg_._784) and (1580__SBML_DOT?SBML_DOT__peg_._262 or 1580__SBML_DOT?SBML_DOT__peg_._784)) or (1580__SBML_DOT?SBML_DOT__peg_._262 or 1580__SBML_DOT?SBML_DOT__peg_._784) | -
rxn01508_c: ATP:deoxyadenosine 5'-phosphotransferase | ATP + Deoxyadenosine <=> ADP + H+ + dAMP | cytosol | 2.7.1.76 | (1580__SBML_DOT?SBML_DOT__peg_._262 or 1580__SBML_DOT?SBML_DOT__peg_._784) and (1580__SBML_DOT?SBML_DOT__peg_._262 or 1580__SBML_DOT?SBML_DOT__peg_._784) | -
rxn01507_c: 2'-Deoxyadenosine 5'-monophosphate phosphohydrolase | H2O + dAMP => Phosphate + Deoxyadenosine | cytosol | 3.1.3.5 | 1580__SBML_DOT?SBML_DOT__peg_._1665 | -
rxn01858_c: Deoxyadenosine aminohydrolase | H2O + H+ + Deoxyadenosine => NH3 + Deoxyinosine | cytosol | 3.5.4.4 | 1580__SBML_DOT?SBML_DOT__peg_._1081 | -

Genes: 1580__SBML_DOT?SBML_DOT__peg_._652, 1580__SBML_DOT?SBML_DOT__peg_._1248, 1580__SBML_DOT?SBML_DOT__peg_._724, 1580__SBML_DOT?SBML_DOT__peg_._2460, 1580__SBML_DOT?SBML_DOT__peg_._1032, 1580__SBML_DOT?SBML_DOT__peg_._325, 1580__SBML_DOT?SBML_DOT__peg_._1645, 1580__SBML_DOT?SBML_DOT__peg_._1030, 1580__SBML_DOT?SBML_DOT__peg_._817, 1580__SBML_DOT?SBML_DOT__peg_._1665, 1580__SBML_DOT?SBML_DOT__peg_._262, 1580__SBML_DOT?SBML_DOT__peg_._784, 1580__SBML_DOT?SBML_DOT__peg_._1207, 1580__SBML_DOT?SBML_DOT__peg_._1277, 1580__SBML_DOT?SBML_DOT__peg_._2206, 1580__SBML_DOT?SBML_DOT__peg_._57, 1580__SBML_DOT?SBML_DOT__peg_._49, 1580__SBML_DOT?SBML_DOT__peg_._1031, 1580__SBML_DOT?SBML_DOT__peg_._1988, 1580__SBML_DOT?SBML_DOT__peg_._1348, 1580__SBML_DOT?SBML_DOT__peg_._121, 1580__SBML_DOT?SBML_DOT__peg_._421, 1580__SBML_DOT?SBML_DOT__peg_._423, 1580__SBML_DOT?SBML_DOT__peg_._2462, 1580__SBML_DOT?SBML_DOT__peg_._1860, 1580__SBML_DOT?SBML_DOT__peg_._1861, 1580__SBML_DOT?SBML_DOT__peg_._982, 1580__SBML_DOT?SBML_DOT__peg_._1155, 1580__SBML_DOT?SBML_DOT__peg_._155, 1580__SBML_DOT?SBML_DOT__peg_._1274, 1580__SBML_DOT?SBML_DOT__peg_._316, 1580__SBML_DOT?SBML_DOT__peg_._2058, 1580__SBML_DOT?SBML_DOT__peg_._280, 1580__SBML_DOT?SBML_DOT__peg_._422, 1580__SBML_DOT?SBML_DOT__peg_._2061, 1580__SBML_DOT?SBML_DOT__peg_._1081